Exchange and demand reactions in an organism or community that the file does not name
Subsystem of M. barkeri iAF692 (zakandrewking/Theseus), a genome-scale metabolic model of an organism or community that the file does not name. It holds 70 reactions.

Boundary reactions, extraorganism, both ways: 4-Aminobenzoate; CO2; Co2+; L-Cysteine; H2O; H+; Methanol; nitrogen; Sodium; Nicotinate; Ammonium; nickel; Phosphate; Sulfite.

Boundary reactions, extraorganism, leaves the system: 4-Hydroxyphenylacetate; Acetate; (R)-Acetoin; L-Alanine; (S)-2-Acetolactate; Biotin; Calcium; Cobinamide; Cob(I)alamin; Cob(I)alamin-HBI; Cadmium; methane; Methanethiol; Citrate; Chloride; Carbon monoxide; Cu2+; dimethylamine; Dimethyl sulfide; Ethanolamine; Fe2+; Fe3+; Folate; Glycolaldehyde; D-Gluconate; L-Glutamate; Glycine; D-Glyceraldehyde; Glycine betaine; Glycerol; H2; L-Isoleucine; Indole-3-acetate; potassium; L-Leucine; L-Lysine; magnesium; Methylamine; Mn2+; Molybdate; Phenylacetic acid; (R)-Pantothenate; L-Proline; Pyruvate; Riboflavin; Sulfur; Sulfate; Thiamin; trimethylamine; Thiosulfate; unknown degradation product of cbl1 for adocbl-HBI synthesis; unknown riboflavin degradation product; Urea; L-Valine; Zinc.

Boundary reactions, extraorganism, enters the system: Hydrogen sulfide.